Tyrosine metabolism in Pseudomonas aeruginosa PAO1
Subsystem of iPae_1146 (maxm4/paSAmcs), a genome-scale metabolic model of Pseudomonas aeruginosa PAO1. It holds 8 reactions and 17 genes.

1. 4-hydroxyphenylacetate 3-monooxygenase (HPA3MO), EC 1.14.14.9
   NADH + H+ + O2 + 4-Hydroxyphenylacetate -> NAD + H2O + Homoprotocatechuate  (cytoplasm)
   Genes: hpaA [PA4091] and hpaC [PA4092]

2. homoprotocatechuate 2,3-dioxygenase (DHPDO), EC 1.13.11.15
   O2 + Homoprotocatechuate -> H+ + 5-Carboxymethyl-2-hydroxymuconic semialdehyde  (cytoplasm)
   Genes: hpcB [PA4124]

3. 5-carboxy-2-hydroxymuconate semialdehyde dehydrogenase (CMCMSAD), EC 1.2.1.45, 1.2.1.60
   NAD + H2O + 5-Carboxymethyl-2-hydroxymuconic semialdehyde -> NADH + 2 H+ + 5-Carboxymethyl-2-hydroxymuconate  (cytoplasm)
   Genes: hpcC [PA4123]

4. 3-hydroxyphenylacetate-3-monooxygenase small chain (3HOX), EC 1.14.14.9
   FADH2 + O2 + 3-Hydroxyphenylacetate -> FAD + H+ + H2O + Homoprotocatechuate  (cytoplasm)
   Genes: hpaA [PA4091] and hpaC [PA4092]

5. tyrosine transaminase (ARO8), EC 2.6.1.1, 2.6.1.1, 2.6.1.9, 2.6.1.5, 2.6.1.57, 2.6.1.9
   2-Oxoglutarate + L-Tyrosine <-> L-Glutamate + p-hydroxyphenylpyruvate  (cytoplasm)
   Genes: PA4722 or PA3798 or PA4132 or PA2032 or PA2828 or PA2897 or PA3659

6. homogentisate 1,2-dioxygenase (HGENDO), EC 1.13.11.5
   O2 + Homogentisate -> H+ + 4-Maleylacetoacetate  (cytoplasm)
   Genes: hmgA [PA2009]

7. maleylacetoacetate isomerase (MLACI), EC 5.2.1.2
   4-Maleylacetoacetate <-> Fumarylacetoacetate  (cytoplasm)
   Genes: PA1655 or maiA [PA2007] or PA2473 or PA3035

8. fumarylacetoacetase (FUMAC), EC 3.7.1.2
   H2O + Fumarylacetoacetate -> H+ + Fumarate + Acetoacetate  (cytoplasm)
   Genes: fahA [PA2008]